De Novo Triacylglycerol Biosynthesis TG(20:0/22:5(4Z,7Z,10Z,13Z,16Z)/20:5(5Z,8Z,11Z,14Z,17Z)) (PW170899)

Organism: Rattus norvegicus
Category: Metabolic
Propagated by homology from PW020212

Reactions among these elements
1. Dihydroxyacetone phosphate + NADH => Glycerol 3-phosphate + NAD; catalyst: Glycerol-3-phosphate dehydrogenase [NAD(+)], cytoplasmic
2. Eicosanoyl-CoA + Glycerol 3-phosphate => Coenzyme A + LysoPA(20:0/0:0); catalyst: Glycerol-3-phosphate acyltransferase (Gpat2)
3. LysoPA(20:0/0:0) + Osbondoyl-CoA => Coenzyme A + PA(20:0/22:5(4Z,7Z,10Z,13Z,16Z)); catalyst: 1-Acyl-sn-glycerol-3-phosphate acyltransferase
4. PA(20:0/22:5(4Z,7Z,10Z,13Z,16Z)) + Water => DG(20:0/22:5(4Z,7Z,10Z,13Z,16Z)/0:0) + Phosphate; catalyst: Phosphatidate phosphatase
5. DG(20:0/22:5(4Z,7Z,10Z,13Z,16Z)/0:0) + Eicosapentaenoyl-CoA => TG(20:0/22:5(4Z,7Z,10Z,13Z,16Z)/20:5(5Z,8Z,11Z,14Z,17Z)) + Coenzyme A; catalyst: Diacylglycerol O-acyltransferase

Proteins
Glycerol-3-phosphate dehydrogenase [NAD(+)], cytoplasmic (Gpd1, Q5I0F4)

Metabolites
Coenzyme A; DG(20:0/22:5(4Z,7Z,10Z,13Z,16Z)/0:0); Dihydroxyacetone phosphate; Eicosanoyl-CoA; Eicosapentaenoyl-CoA; Glycerol 3-phosphate; Hydrogen Ion; LysoPA(20:0/0:0); NAD; NADH; Osbondoyl-CoA; PA(20:0/22:5(4Z,7Z,10Z,13Z,16Z)); Phosphate; TG(20:0/22:5(4Z,7Z,10Z,13Z,16Z)/20:5(5Z,8Z,11Z,14Z,17Z)); Water

Description
A triglyceride (TG, triacylglycerol, TAG, or triacylglyceride) is an ester derived from glycerol and three fatty acids. Triglycerides are the main constituents of body fat in humans and other animals, as well as vegetable fat. They are also present in the blood to enable the bidirectional transference of adipose fat and blood glucose from the liver, and are a major component of human skin oils. (Wikipedia) De novo biosynthesis of triglycerides is also known as the phosphatidic acid pathway, and it is mainly associated with the liver and adipose tissue. All membrane-localized enzymes are coloured dark green in the image. First, dihydroxyacetone phosphate (or glycerone phosphate) from glycolysis is used by the cytosolic enzyme glycerol-3-phosphate dehydrogenase [NAD(+)] to synthesize sn-glycerol 3-phosphate. Second, the mitochondrial outer membrane enzyme glycerol-3-phosphate acyltransferase esterifies an acyl-group to the sn-1 position of sn-glycerol 3-phosphate to form 1-acyl-sn-glycerol 3-phosphate (lysophosphatidic acid or LPA). The next three steps are localized to the endoplasmic reticulum membrane. The enzyme 1-acyl-sn-glycerol-3-phosphate acyltransferase converts LPA into phosphatidic acid (1,2-diacyl-sn-glycerol 3-phosphate) by esterifying an acyl-group to the sn-2 position of the glycerol backbone. Next, magnesium-dependent phosphatidate phosphatase catalyzes the conversion of phosphatidic acid into diacylglycerol. Last, the enzyme diacylglycerol O-acyltransferase synthesizes triacylglycerol from diacylglycerol and a fatty acyl-CoA.